Chemical_SBO_model_complete_after_complete_adding_reactions (manuelgloeckler/ncmw): Citric Acid Cycle
Organism: an organism or community that the file does not name
7 reactions and 15 genes.
The model file names no subsystems; reactions are grouped by the subsystem or pathway that their identifiers have in BiGG, VMH, KEGG or MetaCyc, so a group may be only a fragment of its pathway.

1. 2-Oxogluterate dehydrogenase (AKGDH), EC 2.3.1.61
   2-Oxoglutarate + CoA + NAD+ → CO2 + NADH + Succinyl-CoA  (cytosol)
   Genes: (G_NP_439387_1 and NP_439804.2) or (G_NP_439387_1 and NP_439803.1 and NP_439804.2)

2. Succinyl-CoA synthetase (ADP-forming) (SUCOAS), EC 6.2.1.5
   ATP + CoA + Succinate ⇌ ADP + Phosphate + Succinyl-CoA  (cytosol)
   Genes: G_NP_439352_1 and NP_439353.1

3. Citrate lyase (CITL), EC 4.1.3.6
   Citrate → Acetate + Oxaloacetate  (cytosol)
   Genes: G_NP_438197_1 or (G_NP_438195_1 and NP_438196.2) or (G_NP_438195_1 and NP_438197.1) or (G_NP_438195_1 and NP_438196.2 and NP_438197.1)

4. Malate dehydrogenase (MDH), EC 1.1.1.37
   L-Malate + NAD+ ⇌ H+ + NADH + Oxaloacetate  (cytosol)
   Genes: NP_439366.1

5. Fumarate reductase (FRD2)
   Fumarate + Menaquinol 8 → Menaquinone 8 + Succinate  (cytosol)
   Genes: (G_NP_438992_1 and NP_438993.2 and NP_438994.1) or (G_NP_438992_1 and NP_438993.2 and NP_438995.1) or (G_NP_438992_1 and NP_438993.2 and NP_438994.1 and NP_438995.1)

6. Fumarate reductase (FRD3), EC 1.3.99.1
   2-Demethylmenaquinol 8 + Fumarate → 2-Demethylmenaquinone 8 + Succinate  (cytosol)
   Genes: (G_NP_438992_1 and NP_438993.2 and NP_438994.1) or (G_NP_438992_1 and NP_438993.2 and NP_438995.1) or (G_NP_438992_1 and NP_438993.2 and NP_438994.1 and NP_438995.1)

7. Fumarase (FUM), EC 4.2.1.2
   Fumarate + H2O ⇌ L-Malate  (cytosol)
   Genes: NP_439551.1